Path2Models BMID000000140705: Porphyrin and chlorophyll metabolism
Organism: Meiothermus ruber (strain ATCC 35948 / DSM 1279 / VKM B-1258 / 21)
42 reactions and 41 genes.
The model assigns no subsystems; reactions are grouped by the KEGG pathway of their KEGG reaction, so a group may be only a fragment of its pathway. Arrows are two-way because the pipeline did not curate directions.

1. protoheme IX farnesyltransferase (MNXR55622_i), EC 2.5.1.-
   H2O + heme b + Farnesyl diphosphate <=> diphosphate(3-) + ferroheme o  (intracellular)
   Genes: Mrub_0708 or MetaCyc_GI6U_720_MONOMER

2. R07412 (MNXR2936_i)
   ferroheme o <=> heme a  (intracellular)
   Genes: Mrub_0707

3. L-glutamate:tRNA(Glu) ligase (AMP-forming) (MNXR48752_i), EC 6.1.1.17, 6.1.1.24
   ATP + L-glutamate + tRNA(Glu) <=> diphosphate(3-) + AMP + L-glutamyl-tRNA(Glu)  (intracellular)
   Genes: Mrub_2579 or MetaCyc_GI6U_2625_MONOMER

4. L-glutamate-semialdehyde: NADP+ oxidoreductase(L-glutamyl-tRNA(Glu)-forming) (MNXR48203_i), EC 1.2.1.70
   H(+) + NADPH + L-glutamyl-tRNA(Glu) <=> (S)-4-amino-5-oxopentanoic acid zwitterion + NADP(+) + tRNA(Glu)  (intracellular)
   Genes: Mrub_1397 or MetaCyc_GI6U_1429_MONOMER

5. (S)-4-Amino-5-oxopentanoate 4,5-aminomutase (MNXR2422_i), EC 5.4.3.8
   5-aminolevulinate <=> (S)-4-amino-5-oxopentanoic acid zwitterion  (intracellular)
   Genes: Mrub_0157 or Mrub_1396 or MetaCyc_GI6U_1428_MONOMER

6. magnesium-protoporphyrin-IX 13-monomethyl ester,NADPH:oxygen oxidoreductase (hydroxylating) (MNXR51738_i), EC 1.14.13.81
   H2O + NADP(+) + 131-hydroxy-magnesium-protoporphyrin IX 13-monomethyl ester <=> H(+) + dioxygen + NADPH + magnesium-protoporphyrin IX 13-monomethyl ester  (intracellular)

7. S-adenosyl-L-methionine:magnesium-protoporphyrin-IX O-methyltransferase (MNXR51131_i), EC 2.1.1.11
   S-adenosyl-L-homocysteine + magnesium-protoporphyrin IX 13-monomethyl ester <=> S-adenosyl-L-methionine + Mg-protoporphyrin  (intracellular)

8. coproporphyrinogen-III:S-adenosyl-L-methionine oxidoreductase(decarboxylating) (MNXR1273_i), EC 1.3.99.22
   2 CO(2) + 2 5'-deoxyadenosine + protoporphyrinogen(2-) + 2 L-methionine zwitterion <=> 2 S-adenosyl-L-methionine + coproporphyrinogen III(4-)  (intracellular)
   Genes: Mrub_1716 or MetaCyc_GI6U_1757_MONOMER

9. S-adenosyl-L-methionine:uroporphyrin-III C-methyltransferase (MNXR32574_i), EC 2.1.1.107
   H(+) + 2 S-adenosyl-L-homocysteine + dihydrosirohydrochlorin <=> 2 S-adenosyl-L-methionine + uroporphyrinogen III(8-)  (intracellular)
   Genes: Mrub_0853

10. S-adenosyl-L-methionine:precorrin-4 C11 methyltransferase (MNXR4113_i), EC 2.1.1.133
   H(+) + precorrin-5(8-) + S-adenosyl-L-homocysteine <=> precorrin-4(8-) + S-adenosyl-L-methionine  (intracellular)
   Genes: MetaCyc_GI6U_871_MONOMER

11. Uroporphyrinogen-III carboxy-lyase (MNXR5288_i), EC 4.1.1.37
   4 H(+) + uroporphyrinogen III(8-) <=> 4 CO(2) + coproporphyrinogen III(4-)  (intracellular)
   Genes: Mrub_1403 or MetaCyc_GI6U_1435_MONOMER

12. Uroporphyrinogen I carboxy-lyase (MNXR5289_i), EC 4.1.1.37
   4 H(+) + uroporphyrinogen I <=> 4 CO(2) + coproporphyrinogen I  (intracellular)
   Genes: Mrub_1403 or MetaCyc_GI6U_1435_MONOMER

13. Coproporphyrinogen:oxygen oxidoreductase(decarboxylating) (MNXR1272_i), EC 1.3.3.3
   2 H(+) + dioxygen + coproporphyrinogen III(4-) <=> 2 CO(2) + 2 H2O + protoporphyrinogen(2-)  (intracellular)
   Genes: Mrub_1716

14. protoporphyrinogen-IX:oxygen oxidoreductase (MNXR56673_i), EC 1.3.3.4
   3 hydrogen peroxide + Protoporphyrin <=> protoporphyrinogen(2-) + 3 dioxygen  (intracellular)
   Genes: Mrub_1406 or MetaCyc_GI6U_2175_MONOMER or MetaCyc_GI6U_1438_MONOMER

15. magnesium-protoporphyrin-IX 13-monomethyl ester,NADPH:oxygen oxidoreductase (hydroxylating) (MNXR37660_i), EC 1.14.13.81
   2 H2O + NADP(+) + 131-oxo-magnesium-protoporphyrin IX 13-monomethyl ester <=> H(+) + dioxygen + NADPH + 131-hydroxy-magnesium-protoporphyrin IX 13-monomethyl ester  (intracellular)

16. magnesium-protoporphyrin-IX 13-monomethyl ester,NADPH:oxygen oxidoreductase (hydroxylating) (MNXR37661_i), EC 1.14.13.81
   2 H2O + NADP(+) + divinyl protochlorophyllide a <=> H(+) + dioxygen + NADPH + 131-oxo-magnesium-protoporphyrin IX 13-monomethyl ester  (intracellular)

17. protoporphyrinogen IX:menaquinone oxidoreductase (MNXR61165_i), EC 1.3.5.3
   Protoporphyrin + 3 Menaquinol <=> protoporphyrinogen(2-) + 3 Menaquinone  (intracellular)
   Genes: Mrub_1406

18. Hydroxymethylbilane hydro-lyase(cyclizing) (MNXR5287_i), EC 4.2.1.75
   H2O + uroporphyrinogen III(8-) <=> preuroporphyrinogen(8-)  (intracellular)
   Genes: Mrub_1399

19. porphobilinogen:(4-[2-carboxyethyl]-3-[carboxymethyl]pyrrol-2-yl)methyltransferase (hydrolysing) (MNXR2980_i), EC 2.5.1.61, 4.2.1.24, 4.3.1.8
   H2O + 4 porphobilinogen(1-) <=> 4 NH4(+) + preuroporphyrinogen(8-)  (intracellular)
   Genes: Mrub_0727 or Mrub_1398

20. Magnesium-protoporphyrin IX chelatase (MNXR55730_i), EC 6.6.1.1
   H2O + ATP + Mg(2+) + Protoporphyrin <=> 3 H(+) + ADP + phosphate + Mg-protoporphyrin  (intracellular)
   Genes: Mrub_2429 or MetaCyc_GI6U_2474_MONOMER

21. Chlorophyllide-a:NADP+ 7,8-oxidoreductase (MNXR38018_i), EC 1.3.1.33
   H(+) + NADPH + monovinyl protochlorophyllide a <=> NADP(+) + chlorophyllide a  (intracellular)

22. ATP-dependent ferredoxin:protochlorophyllide-a 7,8-oxidoreductase (MNXR60060_i), EC 1.3.7.7
   reduced ferredoxin + 2 ATP + chlorophyllide a <=> oxidized ferredoxin + 2 ADP + 2 phosphate + monovinyl protochlorophyllide a  (intracellular)

23. chlorophyllide-a:NADP+ oxidoreductase (MNXR38021_i), EC 1.3.1.33, 1.3.1.75
   H(+) + NADPH + divinyl protochlorophyllide a <=> NADP(+) + monovinyl protochlorophyllide a  (intracellular)

24. R05222 (MNXR356_i), EC 2.7.7.62
   H(+) + GTP + adenosylcobinamide phosphate(1-) <=> diphosphate(3-) + adenosylcobinamide-GDP  (intracellular)
   Genes: Mrub_0235 or MetaCyc_GI6U_237_MONOMER

25. R05223 (MNXR496_i), EC 2.7.8.26
   H(+) + GMP(3-) + adenosylcobalamin <=> adenosylcobinamide-GDP + alpha-ribazole  (intracellular)
   Genes: Mrub_0238 or MetaCyc_GI6U_240_MONOMER

26. R04594 (MNXR4671_i), EC 3.1.3.73
   alpha-ribazole + phosphate <=> alpha-ribazole 5'-phosphate(2-) + H2O  (intracellular)
   Genes: MetaCyc_GI6U_236_MONOMER

27. Nicotinate-nucleotide:dimethylbenzimidazole phospho-D-ribosyltransferase (MNXR3837_i), EC 2.4.2.21
   H(+) + alpha-ribazole 5'-phosphate(2-) + nicotinate <=> 5,6-dimethylbenzimidazole + nicotinate beta-D-ribonucleotide  (intracellular)
   Genes: Mrub_0236 or MetaCyc_GI6U_238_MONOMER

28. protoheme ferro-lyase (protoporphyrin-forming) (MNXR55401_i), EC 4.99.1.1
   2 H(+) + heme b <=> Fe(2+) + Protoporphyrin  (intracellular)
   Genes: Mrub_1405 or MetaCyc_GI6U_1437_MONOMER

29. S-Adenosyl-L-methionine:uroporphyrin-III C-methyltransferase (MNXR55914_i), EC 4.99.1.4
   H(+) + 2 H(+) + siroheme <=> Fe(2+) + sirohydrochlorin  (intracellular)
   Genes: Mrub_0854 or MetaCyc_GI6U_871_MONOMER

30. S-Adenosyl-L-methionine:uroporphyrin-III C-methyltransferase (MNXR32398_i), EC 1.3.1.76, 2.1.1.107
   H(+) + NADH(2-) + sirohydrochlorin <=> NAD(+) + dihydrosirohydrochlorin  (intracellular)
   Genes: Mrub_0854

31. 5-aminolevulinate hydro-lyase (adding 5-aminolevulinate and cyclizing; porphobilinogen-forming) (MNXR4380_i), EC 4.2.1.24
   H(+) + 2 H2O + porphobilinogen(1-) <=> 2 5-aminolevulinate  (intracellular)
   Genes: Mrub_1400 or MetaCyc_GI6U_1432_MONOMER

32. Precorrin 8X 11,12-methylmutase (MNXR32101_i), EC 5.4.1.2
   H(+) + precorrin-8X(7-) <=> hydrogenobyrinate  (intracellular)

33. R05224 (MNXR36169_i), EC 6.3.5.9
   2 H2O + 2 ATP + 2 L-glutamine zwitterion + hydrogenobyrinate <=> 2 H(+) + 2 ADP + 2 L-glutamate + 2 phosphate + hydrogenobyrinate a,c-diamide  (intracellular)
   Genes: MetaCyc_GI6U_418_MONOMER or MetaCyc_GI6U_3104_MONOMER

34. R05225 (MNXR36170_i), EC 6.3.5.10
   4 H(+) + 4 ADP + adenosylcobyrate + 4 L-glutamate + 4 phosphate <=> adenosylcob(III)yrinate a,c-diamide + 4 H2O + 4 ATP + 4 L-glutamine zwitterion  (intracellular)
   Genes: MetaCyc_GI6U_3104_MONOMER

35. hydrogenobyrinic-acid-a,c-diamide:cobalt cobalt-ligase (ADP-forming) (MNXR55153_i), EC 6.6.1.2
   H2O + ATP + Co(2+) + hydrogenobyrinate a,c-diamide <=> 3 H(+) + ADP + phosphate + cob(II)yrinic acid a,c diamide(4-)  (intracellular)

36. ATP:cob(I)alamin Co-beta-adenosyltransferase (MNXR39725_i), EC 2.5.1.17
   H(+) + ATP + cob(I)alamin <=> triphosphate(4-) + adenosylcobalamin  (intracellular)
   Genes: MetaCyc_GI6U_2537_MONOMER

37. ATP:cobinamide Cobeta-adenosyltransferase (MNXR1053_i), EC 2.5.1.17
   H(+) + cob(I)inamide + ATP <=> triphosphate(4-) + adenosylcobinamide  (intracellular)
   Genes: MetaCyc_GI6U_2537_MONOMER

38. R05221 (MNXR495_i), EC 2.7.1.156
   H(+) + ADP + adenosylcobinamide phosphate(1-) <=> ATP + adenosylcobinamide  (intracellular)
   Genes: Mrub_0235

39. R06558 (MNXR60183_i), EC 2.7.1.156
   H(+) + GTP + adenosylcobinamide <=> H(+) + GDP(2-) + adenosylcobinamide phosphate(1-)  (intracellular)
   Genes: Mrub_0235

40. adenosylcobyric acid:(R)-1-aminopropan-2-yl phosphate ligase (MNXR469_i), EC 6.3.1.10
   H(+) + ADP + adenosylcobinamide phosphate(1-) + phosphate <=> (R)-1-ammoniopropan-2-yl phosphate(1-) + ATP + adenosylcobyrate  (intracellular)
   Genes: Mrub_0965 or MetaCyc_GI6U_987_MONOMER

41. adenosylcobyric acid:(R)-1-aminopropan-2-ol ligase (ADP-forming) (MNXR468_i), EC 6.3.1.10
   H(+) + adenosylcobinamide + ADP + phosphate <=> (2R)-2-hydroxypropylammonium + ATP + adenosylcobyrate  (intracellular)
   Genes: Mrub_0965

42. adenosylcobinamide amidohydrolase (MNXR494_i), EC 3.5.1.90
   H2O + adenosylcobinamide <=> (2R)-2-hydroxypropylammonium + adenosylcobyrate  (intracellular)
   Genes: Mrub_0965